TBE6-bin-01_model_KBase_model (celawson87/reverseEcology): Glycerolipid metabolism
Organism: an organism or community that the file does not name
3 reactions and 7 genes.
The model file names no subsystems; reactions are grouped by the subsystem or pathway that their identifiers have in BiGG, VMH, KEGG or MetaCyc, so a group may be only a fragment of its pathway.

reaction | equation | compartment | EC | gene rule | PMID
rxn00763_c0: Glycerol:NAD+ oxidoreductase | NAD + Glycerol ⇌ NADH + H+ + D-Glyceraldehyde | cytosol_0 | 1.1.1.-, 1.1.1.1, 1.1.1.21 | TBE6-bin-01.genome.CDS.2433 or TBE6-bin-01.genome.CDS.1333 | -
rxn01286_c0: D-Glyceraldehyde:NAD+ oxidoreductase | H2O + NAD + D-Glyceraldehyde → NADH + 2 H+ + Glycerate | cytosol_0 | 1.2.1.3 | TBE6-bin-01.genome.CDS.1953 or TBE6-bin-01.genome.CDS.1829 or TBE6-bin-01.genome.CDS.1952 or TBE6-bin-01.genome.CDS.1401 | -
rxn00744_c0: ATP:glycerone phosphotransferase | ATP + Glycerone ⇌ ADP + H+ + Glycerone-phosphate | cytosol_0 | 2.7.1.29 | TBE6-bin-01.genome.CDS.29 | -